filtered-Reactions.tbl (DriesClose/Validation-PaRMMoSaHN): coenzyme A biosynthesis III (archaea)
Organism: an organism or community that the file does not name
3 reactions and 1 gene.

reaction | equation | compartment | EC | gene rule | PMID
rxn09177_c0: (R)-4'-Phosphopantothenate:L-cysteine ligase | CTP + L-Cysteine + 4-phosphopantothenate → PPi + 2 H+ + CMP + (R)-4'-Phosphopantothenoyl-L-cysteine | cytosol | 6.3.2.5 | BCPNCO_08880 | -
rxn02341_c0: N-[(R)-4'-Phosphopantothenoyl]-L-cysteine carboxy-lyase | H+ + (R)-4'-Phosphopantothenoyl-L-cysteine → CO2 + Phosphopantetheine | cytosol | 4.1.1.36 | BCPNCO_08880 | -
rxn12512_c0: (R)-4'-Phosphopantothenate:L-cysteine ligase | ATP + L-Cysteine + 4-phosphopantothenate → PPi + 2 H+ + AMP + (R)-4'-Phosphopantothenoyl-L-cysteine | cytosol | 6.3.2.5 | BCPNCO_08880 | -